Generated by homology with MetaCyc database (JunGeng/Microbiota-D3): pyrimidine deoxyribonucleotides de novo biosynthesis IV
Organism: Bacteroides uniformis ATCC 8492
4 reactions and 3 genes.

- ATP + dTDP -> ADP + dTTP in the system. dTDP kinase (EC 2.7.4.6), encoded by QWU49_RS08790.
- CDP + Red-Thioredoxin -> dCDP + Ox-Thioredoxin + H2O in the system. CDP reductase (EC 1.17.4.1), encoded by QWU49_RS00015.
- ATP + dCDP -> ADP + dCTP in the system. dCDP kinase (EC 2.7.4.6), encoded by QWU49_RS08790.
- dUMP + (-)CH2H4folate -> DIHYDROFOLATE-GLU-N + dTMP in the system. dTMP synthase;thymidylate synthase;5,10-methylenetetrahydrofolate:dUMP C-methyltransferase (EC 2.1.1.45), encoded by QWU49_RS18800.